AGORA2 Enterococcus faecium E1552: Thiamine metabolism
Organism: Enterococcus faecium E1552
5 reactions and 6 genes.

- 4-Amino-5-hydroxymethyl-2-methylpyrimidine + ATP => 4-Amino-2-methyl-5-phosphomethylpyrimidine + ADP + H+ in the cytosol. hydroxymethylpyrimidine kinase (ATP) (EC 2.7.1.49), encoded by OI3_RS11330. MetaNetX MNXR2985.
- 4-Amino-2-methyl-5-phosphomethylpyrimidine + ATP => 2-Methyl-4-amino-5-hydroxymethylpyrimidine diphosphate + ADP in the cytosol. phosphomethylpyrimidine kinase (EC 2.7.4.7), encoded by 1138895.3.1208_18.peg. MetaNetX MNXR69768.
- Adenylyl-[ThiS protein] + S-sulfanylcysteine-[IscS protein] + NADPH <=> AMP + HS-[IscS protein] + NADP+ + Thiocarboxy-[ThiS protein] in the cytosol. tRNA uracil 4-sulfurtransferase, encoded by 1138895.3.2184_15.peg.
- ATP + L-cysteine + 1-deoxy-D-xylulose 5-phosphate + L-tyrosine => 4-Hydroxy-benzyl alcohol + 4-Methyl-5-(2-phosphoethyl)-thiazole + L-alanine + AMP + CO2 + H2O + H+ + Diphosphate in the cytosol. thiazole phosphate synthesis, encoded by unknown genes and (OI3_RS06080 or OI3_RS16125) and unknown genes. MetaNetX MNXR69971.
- ATP + Thiamin => AMP + H+ + Thiamine diphosphate in the cytosol. Thiamin Pyrophosphokinase (Ec 2.7.6.2), encoded by OI3_RS14215. KEGG R00619; MetaNetX MNXR104886.

Genes: OI3_RS11330, 1138895.3.1208_18.peg, 1138895.3.2184_15.peg, OI3_RS06080, OI3_RS16125, OI3_RS14215